# Cardiolipin Biosynthesis CL(15:0/19:0/21:0/i-21:0) (SMP0222060)

Organism: Homo sapiens
Category: Metabolite Pathway / Metabolic

## Description
Cardiolipin (CL) is an important component of the inner mitochondrial membrane where it constitutes about 20% of the total lipid composition. It is essential for the optimal function of numerous enzymes that are involved in mitochondrial energy metabolism (Wikipedia). Cardiolipin biosynthesis occurs mainly in the mitochondria, but there also exists an alternative synthesis route for CDP-diacylglycerol that takes place in the endoplasmic reticulum. This second route may supplement this pathway. All membrane-localized enzymes are coloured dark green in the image. First, dihydroxyacetone phosphate (or glycerone phosphate) from glycolysis is used by the cytosolic enzyme glycerol-3-phosphate dehydrogenase [NAD(+)] to synthesize sn-glycerol 3-phosphate. Second, the mitochondrial outer membrane enzyme glycerol-3-phosphate acyltransferase esterifies an acyl-group to the sn-1 position of sn-glycerol 3-phosphate to form 1-acyl-sn-glycerol 3-phosphate (lysophosphatidic acid or LPA). Third, the enzyme 1-acyl-sn-glycerol-3-phosphate acyltransferase converts LPA into phosphatidic acid (PA or 1,2-diacyl-sn-glycerol 3-phosphate) by esterifying an acyl-group to the sn-2 position of the glycerol backbone. PA is then transferred to the inner mitochondrial membrane to continue cardiolipin synthesis. Fourth, magnesium-dependent phosphatidate cytidylyltransferase catalyzes the conversion of PA into CDP-diacylglycerol. Fifth, CDP-diacylglycerol--glycerol-3-phosphate 3-phosphatidyltransferase synthesizes phosphatidylglycerophosphate (PGP). Sixth, phosphatidylglycerophosphatase and protein-tyrosine phosphatase dephosphorylates PGP to form phosphatidylglycerol (PG). Last, cardiolipin synthase catalyzes the synthesis of cardiolipin by transferring a phosphatidyl group from a second CDP-diacylglycerol to PG. It requires a divalent metal cation cofactor.

## Reactions among these elements
1. Dihydroxyacetone phosphate + NADH => Glycerol 3-phosphate + NAD; enzyme: Glycerol-3-phosphate dehydrogenase [NAD(+)], cytoplasmic (GPD1)
2. CDP-DG(15:0/15:0) + Glycerol 3-phosphate => PGP(15:0/15:0) + Cytidine monophosphate; enzyme: CDP-diacylglycerol--glycerol-3-phosphate 3-phosphatidyltransferase, mitochondrial

## Proteins
Glycerol-3-phosphate dehydrogenase [NAD(+)], cytoplasmic (GPD1, P21695); 1-Acyl-sn-glycerol-3-phosphate acyltransferase epsilon (AGPAT5, Q9NUQ2); Phosphatidate cytidylyltransferase 2 (CDS2, O95674); CDP-diacylglycerol--glycerol-3-phosphate 3-phosphatidyltransferase, mitochondrial (PGS1, Q32NB8); Phosphatidylglycerophosphatase and protein-tyrosine phosphatase 1 (PTPMT1, Q8WUK0); Cardiolipin synthase (CRLS1, Q9UJA2); Glycerol-3-phosphate acyltransferase

## Genes in the diagram
GPAM

## Metabolites
CDP-DG(15:0/15:0); Coenzyme A; Cytidine monophosphate; Cytidine triphosphate; Dihydroxyacetone phosphate; Glycerol 3-phosphate; Hydrogen Ion; LysoPA(15:0/0:0); NAD; NADH; Oleoyl-CoA; PA(15:0/15:0); PG(16:0/16:0); PGP(15:0/15:0); Phosphate; Pyrophosphate; Tetradecanoyl-CoA ; Water

## References
PMID 16678169, PMID 21173190, PMID 22409430, PMID 18238778, PMID 16460752, PMID 24549054, PMID 7772607, PMID 14702039, PMID 17974005